Lactobacillus plantarum strain FBR4 (Tjmoutinho/Lactobacillus): Glycerophospholipid metabolism
Organism: Lactiplantibacillus plantarum
10 reactions and 11 genes.
The model file names no subsystems; reactions are grouped by the subsystem or pathway that their identifiers have in BiGG, VMH, KEGG or MetaCyc, so a group may be only a fragment of its pathway.

1. sn-Glycero-3-phosphocholine glycerophosphohydrolase (rxn00758_c), EC 3.1.4.2, 3.1.4.46
   H2O + Glycerophosphocholine → H+ + Glycerol-3-phosphate + Choline  (cytosol)
   Genes: 1590_._197_._peg_._1796 or 1590_._197_._peg_._1978 or 1590_._197_._peg_._2087

2. sn-Glycerol-3-phosphate:oxygen 2-oxidoreductase (rxn00614_c), EC 1.1.3.21
   O2 + Glycerol-3-phosphate → H2O2 + Glycerone-phosphate  (cytosol)
   Genes: 1590_._197_._peg_._2324

3. sn-Glycerol-3-phosphate:NADP+ 2-oxidoreductase (rxn00612_c), EC 1.1.1.94
   NADP + Glycerol-3-phosphate ⇌ NADPH + H+ + Glycerone-phosphate  (cytosol)
   Genes: 1590_._197_._peg_._3182 or 1590_._197_._peg_._3182

4. sn-Glycerol-3-phosphate:NAD+ 2-oxidoreductase (rxn00611_c), EC 1.1.1.8, 1.1.1.94
   NAD + Glycerol-3-phosphate ⇌ NADH + H+ + Glycerone-phosphate  (cytosol)
   Genes: 1590_._197_._peg_._3182 or 1590_._197_._peg_._3182

5. Acyl-CoA:glycerone-phosphate O-acyltransferase (rxn05919_c), EC 2.3.1.42
   Glycerone-phosphate + Acyl-CoA ⇌ CoA + Acylglycerone phosphate  (cytosol)
   Genes: 1590_._197_._peg_._2236

6. sn-Glycero-3-phosphoethanolamine glycerophosphohydrolase (rxn01073_c), EC 3.1.4.2, 3.1.4.46
   H2O + Glycerophosphoethanolamine ⇌ H+ + Glycerol-3-phosphate + Aminoethanol  (cytosol)
   Genes: 1590_._197_._peg_._1796 or 1590_._197_._peg_._1978 or 1590_._197_._peg_._2087

7. CTP:sn-glycerol-3-phosphate cytidylyltransferase (rxn00621_c), EC 2.7.7.39
   CTP + Glycerol-3-phosphate ⇌ PPi + CDPglycerol  (cytosol)
   Genes: 1590_._197_._peg_._2147 or 1590_._197_._peg_._953

8. ethanolamine ammonia-lyase (acetaldehyde-forming) (rxn00539_c), EC 4.3.1.7
   Aminoethanol ⇌ NH3 + Acetaldehyde  (cytosol)
   Genes: 1590_._197_._peg_._2617

9. ATP:choline phosphotransferase (rxn00751_c), EC 2.7.1.32
   ATP + Choline ⇌ ADP + H+ + Phosphocholine  (cytosol)
   Genes: 1590_._197_._peg_._83

10. CTP:ethanolamine-phosphate cytidylyltransferase (rxn01479_c), EC 2.7.7.14
   CTP + Phosphoethanolamine ⇌ PPi + CDPethanolamine  (cytosol)
   Genes: 1590_._197_._peg_._1938